Pentose phosphate pathway in an organism or community that the file does not name
Subsystem of lista-GEM (LabFisUFV/lista-GEM), a genome-scale metabolic model of an organism or community that the file does not name. It holds 22 reactions and 22 genes.
The model file names no subsystems; reactions are grouped by the subsystem or pathway that their identifiers have in BiGG, VMH, KEGG or MetaCyc, so a group may be only a fragment of its pathway.

1. D-fructose 1-phosphate D-glyceraldehyde-3-phosphate-lyase (r_0322), EC 4.1.2.13
   D-fructose 1-phosphate <=> D-glyceraldehyde + dihydroxyacetone phosphate  (cytoplasm)
   Genes: ODQ72705.1
   Note: Included by getModelFromHomology

2. fructose-bisphosphate aldolase (r_0450), EC 4.1.2.13
   D-fructose 1,6-bisphosphate <=> dihydroxyacetone phosphate + glyceraldehyde 3-phosphate  (cytoplasm)
   Genes: ODQ72705.1
   Note: Included by getModelFromHomology

3. sedoheptulose 1,7-bisphosphate D-glyceraldehyde-3-phosphate-lyase (r_0990), EC 4.1.2.13
   sedoheptulose 1,7-bisphosphate <=> D-erythrose 4-phosphate + dihydroxyacetone phosphate  (cytoplasm)
   Genes: ODQ72705.1
   Note: Included by getModelFromHomology

4. transaldolase (r_1048), EC 2.2.1.2
   glyceraldehyde 3-phosphate + sedoheptulose 7-phosphate <=> D-erythrose 4-phosphate + D-fructose 6-phosphate  (cytoplasm)
   Genes: ODQ75171.1
   Note: Included by getModelFromHomology

5. transketolase 2 (r_1050), EC 2.2.1.1
   D-erythrose 4-phosphate + D-xylulose 5-phosphate <=> D-fructose 6-phosphate + glyceraldehyde 3-phosphate  (cytoplasm)
   Genes: ODQ68735.1 or ODQ71803.1 or ODQ73908.1
   Note: Included by getModelFromHomology

6. glucose-6-phosphate isomerase (r_0467), EC 5.3.1.9
   D-glucose 6-phosphate <=> D-fructose 6-phosphate  (cytoplasm)
   Genes: ODQ75626.1
   Note: Included by getModelFromHomology

7. phosphofructokinase (r_0886), EC 2.7.1.11
   ATP + D-fructose 6-phosphate => ADP + D-fructose 1,6-bisphosphate + H+  (cytoplasm)
   Genes: ODQ68926.1
   Note: Included by getModelFromHomology

8. fructose-bisphosphatase (r_0449), EC 3.1.3.11
   D-fructose 1,6-bisphosphate + H2O => D-fructose 6-phosphate + phosphate  (cytoplasm)
   Genes: ODQ71522.1
   Note: Included by getModelFromHomology

9. transketolase 1 (r_1049), EC 2.2.1.1
   D-xylulose 5-phosphate + ribose-5-phosphate <=> glyceraldehyde 3-phosphate + sedoheptulose 7-phosphate  (cytoplasm)
   Genes: ODQ68735.1 or ODQ71803.1 or ODQ73908.1
   Note: Included by getModelFromHomology

10. phosphofructokinase (s7p) (r_0887), EC 2.7.1.11
   ATP + sedoheptulose 7-phosphate => ADP + H+ + sedoheptulose 1,7-bisphosphate  (cytoplasm)
   Genes: ODQ68926.1
   Note: Included by getModelFromHomology

11. deoxyribokinase (r_0332), EC 2.7.1.15
   2-deoxy-D-ribose + ATP => 2-deoxy-D-ribose 5-phosphate + ADP + H+  (cytoplasm)
   Genes: ODQ76181.1
   Note: Identified from homology to Yarrowia lipolytica

12. glucose 6-phosphate dehydrogenase (r_0466), EC 1.1.1.49
   D-glucose 6-phosphate + NADP(+) => 6-O-phosphono-D-glucono-1,5-lactone + H+ + NADPH  (cytoplasm)
   Genes: ODQ70167.1
   Note: Included by getModelFromHomology

13. 6-phosphogluconolactonase (r_0091), EC 3.1.1.31
   6-O-phosphono-D-glucono-1,5-lactone + H2O => 6-phospho-D-gluconate + H+  (cytoplasm)
   Genes: ODQ70392.1
   Note: Included by getModelFromHomology

14. phosphogluconate dehydrogenase (r_0889), EC 1.1.1.44
   6-phospho-D-gluconate + NADP(+) => carbon dioxide + D-ribulose 5-phosphate + NADPH  (cytoplasm)
   Genes: ODQ75057.1
   Note: Included by getModelFromHomology

15. ribose-5-phosphate isomerase (r_0982), EC 5.3.1.6
   D-ribulose 5-phosphate <=> ribose-5-phosphate  (cytoplasm)
   Genes: ODQ74236.1
   Note: Included by getModelFromHomology

16. phosphopentomutase (r_0907), EC 5.4.2.2, 5.4.2.7
   alpha-D-ribose 1-phosphate(2-) <=> ribose-5-phosphate  (cytoplasm)
   Genes: ODQ72706.1 or ODQ73134.1
   Note: Included by getModelFromHomology

17. phosphoribosylpyrophosphate synthetase (r_0916), EC 2.7.6.1
   ATP + ribose-5-phosphate => AMP + H+ + PRPP  (cytoplasm)
   Genes: ODQ70135.1 or ODQ71930.1 or ODQ76129.1
   Note: Included by getModelFromHomology

18. ribulose 5-phosphate 3-epimerase (r_0984), EC 5.1.3.1
   D-ribulose 5-phosphate <=> D-xylulose 5-phosphate  (cytoplasm)
   Genes: ODQ69509.1
   Note: Included by getModelFromHomology

19. phosphoketolase (t_0081), EC 4.1.2.9
   D-xylulose 5-phosphate + phosphate => acetyl-phosphate + glyceraldehyde 3-phosphate + H2O  (cytoplasm)
   Genes: ODQ69371.1 or ODQ74137.1
   Note: Included by getModelFromHomology

20. phosphoglucomutase (r_0888), EC 5.4.2.2
   D-glucose 6-phosphate <=> D-glucose 1-phosphate  (cytoplasm)
   Genes: ODQ72706.1
   Note: Included by getModelFromHomology

21. ribokinase (r_0969), EC 2.7.1.15
   ATP + D-ribose => ADP + H+ + ribose-5-phosphate  (cytoplasm)
   Genes: ODQ76181.1
   Note: Identified from homology to Yarrowia lipolytica

22. ATP:D-Gluconate 6-phosphotransferase (y200018), EC 2.7.1.12
   D-gluconate + ATP => 6-phospho-D-gluconate + ADP + H+  (cytoplasm)
   Genes: ODQ73540.1
   Note: Included by getModelFromHomology